Thiamine metabolism in Bacillus anthracis str. Ames
Subsystem of KBase model GCF_000007845.1, a genome-scale metabolic model of Bacillus anthracis str. Ames. It holds 8 reactions and 7 genes.
The model file names no subsystems; reactions are grouped by the subsystem or pathway that their identifiers have in BiGG, VMH, KEGG or MetaCyc, so a group may be only a fragment of its pathway.

1. glycine oxidase (rxn07295_c0), EC 1.4.3.19
   Glycine -> 3 H+ + Iminoglycine  (cytosol)
   Genes: BA_0730

2. ATP:thiamine diphosphotransferase (rxn00440_c0), EC 2.7.6.2
   ATP + Thiamin <-> AMP + TPP + H+  (cytosol)
   Genes: BA_3997

3. Thiamin hydrolase (rxn01537_c0), EC 3.5.99.2
   H2O + Thiamin <-> H+ + Toxopyrimidine + 4-Methyl-5--2-hydroxyethyl-thiazole  (cytosol)
   Genes: BA_2611

4. ATP:4-amino-5-hydroxymethyl-2-methylpyrimidine 5-phosphotransferase (rxn02484_c0), EC 2.7.1.49
   ATP + Toxopyrimidine <-> ADP + H+ + 4-Amino-5-phosphomethyl-2-methylpyrimidine  (cytosol)
   Genes: BA_0734

5. ATP:4-amino-2-methyl-5-phosphomethylpyrimidine phosphotransferase (rxn03108_c0), EC 2.7.4.7
   ATP + H+ + 4-Amino-5-phosphomethyl-2-methylpyrimidine <-> ADP + 4-Amino-2-methyl-5-diphosphomethylpyrimidine  (cytosol)
   Genes: BA_0734

6. 2-methyl-4-amino-5-hydroxymethylpyrimidine-diphosphate:4-methyl-5-(2-phosphoethyl)-thiazole 2-methyl-4-aminopyridine-5-methenyltransferase (rxn02305_c0), EC 2.5.1.3
   4-Methyl-5--2-phosphoethyl-thiazole + 4-Amino-2-methyl-5-diphosphomethylpyrimidine <-> PPi + Thiamine phosphate  (cytosol)
   Genes: BA_0377

7. ATP:4-methyl-5-(2-hydroxyethyl)-thiazole 2-phosphotransferase (rxn03075_c0), EC 2.7.1.50
   ATP + 4-Methyl-5--2-hydroxyethyl-thiazole <-> ADP + H+ + 4-Methyl-5--2-phosphoethyl-thiazole  (cytosol)
   Genes: BA_0376

8. 1-Deoxy-D-xylulose-5-phosphate pyruvate-lyase (carboxylating) (rxn03909_c0), EC 2.2.1.7
   Pyruvate + H+ + Glyceraldehyde3-phosphate -> CO2 + 1-deoxy-D-xylulose5-phosphate  (cytosol)
   Genes: BA_4400

Genes: BA_0377, BA_0734, BA_0730, BA_3997, BA_2611, BA_4400, BA_0376